One subsystem of AGORA2 Escherichia coli P0299438 8, a genome-scale metabolic model of Escherichia coli P0299438 8, version 2.01: 18 reactions and 8 genes.

reaction | equation | compartment | EC | gene rule | PMID
Hydrolysis of L-alanyl-L-aspartate | L-alanyl-L-aspartate + H2O <-> L-alanine + L-aspartate | cytosol | 3.4.11.23 | ECP02994388_RS02025 or ECP02994388_RS25390 or ECP02994388_RS00875 or ECP02994388_RS06425 or ECP02994388_RS02515 or ECP02994388_RS05890 or ECP02994388_RS15305 or (ECP02994388_RS25620 or ECP02994388_RS05890) | -
Hydrolysis of L-alanyl-L-glutamine | L-alanyl-L-glutamine + H2O <-> L-alanine + L-glutamine | cytosol | 3.4.11.23 | ECP02994388_RS02025 or ECP02994388_RS25390 or ECP02994388_RS00875 or ECP02994388_RS06425 or ECP02994388_RS02515 or ECP02994388_RS05890 or ECP02994388_RS15305 or (ECP02994388_RS05890 or ECP02994388_RS25620) | -
Hydrolysis of L-alanyl-L-glutamate | L-alanyl-L-glutamate + H2O <-> L-alanine + L-glutamate | cytosol | 3.4.11.23 | ECP02994388_RS02025 or ECP02994388_RS25390 or ECP02994388_RS00875 or ECP02994388_RS06425 or ECP02994388_RS02515 or ECP02994388_RS05890 or ECP02994388_RS15305 or (ECP02994388_RS25620 or ECP02994388_RS05890) | -
Hydrolysis of L-alanylglycine | L-alanylglycine + H2O <-> L-alanine + Glycine | cytosol | 3.4.11.23 | ECP02994388_RS02025 or ECP02994388_RS25390 or ECP02994388_RS00875 or ECP02994388_RS06425 or ECP02994388_RS02515 or ECP02994388_RS05890 or ECP02994388_RS15305 or (ECP02994388_RS25620 or ECP02994388_RS05890) | -
Hydrolysis of L-alanyl-L-histidine | L-alanyl-L-histidine + H2O <-> L-alanine + L-histidine | cytosol | 3.4.11.23 | ECP02994388_RS02025 or ECP02994388_RS25390 or ECP02994388_RS00875 or ECP02994388_RS06425 or ECP02994388_RS02515 or ECP02994388_RS05890 or ECP02994388_RS15305 or (ECP02994388_RS25620 or ECP02994388_RS05890) | -
Hydrolysis of L-alanyl-L-leucine | L-alanyl-L-leucine + H2O <-> L-alanine + L-leucine | cytosol | 3.4.11.23 | ECP02994388_RS02025 or ECP02994388_RS25390 or ECP02994388_RS00875 or ECP02994388_RS06425 or ECP02994388_RS02515 or ECP02994388_RS05890 or ECP02994388_RS15305 or (ECP02994388_RS05890 or ECP02994388_RS25620) | -
Hydrolysis of L-alanyl-L-threonine | L-alanyl-L-threonine + H2O <-> L-alanine + L-threonine | cytosol | 3.4.11.23 | ECP02994388_RS02025 or ECP02994388_RS25390 or ECP02994388_RS00875 or ECP02994388_RS06425 or ECP02994388_RS02515 or ECP02994388_RS05890 or ECP02994388_RS15305 or (ECP02994388_RS25620 or ECP02994388_RS05890) | -
Hydrolysis of L-methionyl-L-alanine | H2O + L-methionyl-L-alanine <-> L-alanine + L-methionine | cytosol | 3.4.11.23 | ECP02994388_RS02025 or ECP02994388_RS25390 or ECP02994388_RS00875 or ECP02994388_RS06425 or ECP02994388_RS02515 or ECP02994388_RS05890 or ECP02994388_RS15305 or (ECP02994388_RS05890 or ECP02994388_RS25620) | -
Hydrolysis of Glycyl-L-methionine | Glycyl-L-methionine + H2O <-> Glycine + L-methionine | cytosol | 3.4.11.23 | ECP02994388_RS02025 or ECP02994388_RS25390 or ECP02994388_RS00875 or ECP02994388_RS06425 or ECP02994388_RS02515 or ECP02994388_RS05890 or ECP02994388_RS15305 or (ECP02994388_RS05890 or ECP02994388_RS25620) | -
Hydrolysis of Glycyl-L-asparagine | Glycyl-L-asparagine + H2O <-> L-asparagine + Glycine | cytosol | 3.4.11.23 | ECP02994388_RS02025 or ECP02994388_RS25390 or ECP02994388_RS00875 or ECP02994388_RS06425 or ECP02994388_RS02515 or ECP02994388_RS05890 or ECP02994388_RS15305 or (ECP02994388_RS25620 or ECP02994388_RS05890) | -
Hydrolysis of Glycyl-L-aspartate | Glycyl-L-aspartate + H2O <-> L-aspartate + Glycine | cytosol | 3.4.11.23 | ECP02994388_RS02025 or ECP02994388_RS25390 or ECP02994388_RS00875 or ECP02994388_RS06425 or ECP02994388_RS02515 or ECP02994388_RS05890 or ECP02994388_RS15305 or (ECP02994388_RS25620 or ECP02994388_RS05890) | -
Hydrolysis of Glycyl-L-glutamine | Glycyl-L-glutamine + H2O <-> L-glutamine + Glycine | cytosol | 3.4.11.23 | ECP02994388_RS02025 or ECP02994388_RS25390 or ECP02994388_RS00875 or ECP02994388_RS06425 or ECP02994388_RS02515 or ECP02994388_RS05890 or ECP02994388_RS15305 or (ECP02994388_RS05890 or ECP02994388_RS25620) | -
Hydrolysis of Glycyl-L-glutamate | Glycyl-L-glutamate + H2O <-> L-glutamate + Glycine | cytosol | 3.4.11.23 | ECP02994388_RS02025 or ECP02994388_RS25390 or ECP02994388_RS00875 or ECP02994388_RS06425 or ECP02994388_RS02515 or ECP02994388_RS05890 or ECP02994388_RS15305 or (ECP02994388_RS25620 or ECP02994388_RS05890) | -
Hydrolysis of Glycylleucine | Glycylleucine + H2O <-> Glycine + L-leucine | cytosol | 3.4.11.2 | ECP02994388_RS02025 or ECP02994388_RS25390 or ECP02994388_RS00875 or ECP02994388_RS06425 or ECP02994388_RS02515 or ECP02994388_RS05890 or ECP02994388_RS15305 or (ECP02994388_RS05890 or ECP02994388_RS25620) | -
Hydrolysis of Glycylphenylalanine | Glycylphenylalanine + H2O <-> Glycine + L-phenylalanine | cytosol | 3.4.11.2 | ECP02994388_RS02025 or ECP02994388_RS25390 or ECP02994388_RS00875 or ECP02994388_RS06425 or ECP02994388_RS02515 or ECP02994388_RS05890 or ECP02994388_RS15305 or (ECP02994388_RS25620 or ECP02994388_RS05890) | -
Hydrolysis of Prolylglycine | Glycylproline + H2O <-> Glycine + L-proline | cytosol | 3.4.13.18 | ECP02994388_RS02025 or ECP02994388_RS25390 or ECP02994388_RS00875 or ECP02994388_RS06425 or ECP02994388_RS02515 or ECP02994388_RS05890 or ECP02994388_RS15305 or (ECP02994388_RS25620 or ECP02994388_RS05890) | -
Hydrolysis of Glycyl-L-tyrosine | Glycyl-L-tyrosine + H2O <-> Glycine + L-tyrosine | cytosol | 3.4.11.23 | ECP02994388_RS02025 or ECP02994388_RS25390 or ECP02994388_RS00875 or ECP02994388_RS06425 or ECP02994388_RS02515 or ECP02994388_RS05890 or ECP02994388_RS15305 or (ECP02994388_RS25620 or ECP02994388_RS05890) | -
Gly-Cys aminopeptidase | Gly-Cys + H2O -> L-cysteine + Glycine | cytosol | - | ECP02994388_RS02025 or ECP02994388_RS25390 or ECP02994388_RS00875 or ECP02994388_RS06425 or ECP02994388_RS02515 or ECP02994388_RS05890 or ECP02994388_RS15305 or (ECP02994388_RS05890 or ECP02994388_RS25620) | -

Subsystem: Peptide metabolism